One subsystem of BH (cumbof/muODE), a genome-scale metabolic model of an organism or community that the file does not name: 8 reactions and 2 genes.

- ATP + CoA + 4-Coumarate -> PPi + H+ + AMP + 4-Coumaroyl-CoA in the cytosol. 4-Coumarate:CoA ligase (AMP-forming) (EC 6.2.1.12), encoded by CP136423_1_730.
- ATP + CoA + Caffeate -> PPi + H+ + AMP + Caffeoyl-CoA in the cytosol. Caffeate:CoA ligase (AMP-forming) (EC 6.2.1.12), encoded by CP136423_1_730.
- ATP + CoA + Ferulate -> PPi + H+ + AMP + Feruloyl-CoA in the cytosol. Ferulate:CoA ligase (AMP-forming) (EC 6.2.1.34), encoded by CP136423_1_730.
- ATP + CoA + Sinapate -> PPi + H+ + AMP + Sinapoyl-CoA in the cytosol. Sinapate:CoA ligase (AMP-forming) (EC 6.2.1.12), encoded by CP136423_1_730.
- ATP + CoA + (E)-Cinnamate -> PPi + H+ + AMP + Cinnamoyl-CoA in the cytosol. trans-Cinnamate:CoA ligase (AMP-forming) (EC 6.2.1.12), encoded by CP136423_1_730.
- H2O + NAD + Vanillin -> 2 H+ + NADH + Vanillate in the cytosol. vanillin:NAD oxidoreductase (EC 1.2.1.67), encoded by CP136423_1_3212.
- ATP + CoA + 5-Hydroxyferulate -> PPi + AMP + 5-Hydroxyferuloyl-CoA in the cytosol. 4-coumarate:CoA ligase (AMP-forming) (EC 6.2.1.12), encoded by CP136423_1_730.
- H2O + NAD + Protocatechualdehyde <-> H+ + NADH + Protocatechuate in the cytosol. Vanillin: NAD oxidoreductase (34dhbald) (EC 1.2.1.67), encoded by CP136423_1_3212.

Subsystem: 4-coumarate degradation (aerobic)